Glycolysis / Gluconeogenesis in Escherichia coli str. K-12 substr. MG1655
Subsystem of m9-EX_glc__D_e10.0Context_Model (extrevaro/e-merlin), a genome-scale metabolic model of Escherichia coli str. K-12 substr. MG1655. It holds 16 reactions and 25 genes.
The model file names no subsystems; reactions are grouped by the subsystem or pathway that their identifiers have in BiGG, VMH, KEGG or MetaCyc, so a group may be only a fragment of its pathway.

- D-Glycerate 2-phosphate <-> H2O + Phosphoenolpyruvate in the cytosol. Enolase (EC 4.2.1.11), encoded by eno [b2779].
- ADP C10H12N5O10P2 + H+ + Phosphoenolpyruvate -> ATP C10H12N5O13P3 + Pyruvate in the cytosol. Pyruvate kinase (EC 2.7.1.40), encoded by pykF [b1676] or pykA [b1854].
- CoA + NAD+ + Pyruvate -> Acetyl-CoA + CO2 + NADH in the cytosol. Pyruvate dehydrogenase (EC 1.2.1, 1.2.1.51, 1.2.4.1), encoded by aceE [b0114] and aceF [b0115] and lpd [b0116].
- Branching glycogen + Phosphate -> D-Glucose 1-phosphate in the cytosol. Glycogen phosphorylase (EC 2.4.1.1), encoded by malP [b3417] or glgP [b3428].
- ATP C10H12N5O13P3 + D-Glucose 1-phosphate + H+ -> ADPglucose C16H23N5O15P2 + Diphosphate in the cytosol. Glucose-1-phosphate adenylyltransferase (EC 2.7.7.27), encoded by glgC [b3430].
- ADPglucose C16H23N5O15P2 -> ADP C10H12N5O10P2 + Glycogen C6H10O5 + H+ in the cytosol. Glycogen synthase (ADPGlc) (EC 2.4.1.21), encoded by glgA [b3429].
- Glycogen C6H10O5 + Phosphate -> D-Glucose 1-phosphate in the cytosol. Glycogen phosphorylase, encoded by malP [b3417] or glgP [b3428].
- ATP C10H12N5O13P3 + D-Glucose -> ADP C10H12N5O10P2 + D-Glucose 6-phosphate + H+ in the cytosol. Hexokinase (D-glucose:ATP) (EC 2.7.1.1, 2.7.1.2), encoded by glk [b2388].
- D-Glucose 6-phosphate <-> D-Fructose 6-phosphate in the cytosol. Glucose-6-phosphate isomerase (EC 5.3.1.9), encoded by pgi [b4025].
- D-Fructose 6-phosphate <-> Dihydroxyacetone + Glyceraldehyde 3-phosphate in the cytosol. Fructose 6-phosphate aldolase (EC 4.1.2), encoded by fsaA [b0825] or fsaB [b3946].
- D-Fructose 1,6-bisphosphate <-> Dihydroxyacetone phosphate + Glyceraldehyde 3-phosphate in the cytosol. Fructose-bisphosphate aldolase (EC 4.1.2.13), encoded by ydjI [b1773] or fbaB [b2097] or fbaA [b2925].
- Dihydroxyacetone phosphate <-> Glyceraldehyde 3-phosphate in the cytosol. Triose-phosphate isomerase (EC 5.3.1.1), encoded by tpiA [b3919].
- Glyceraldehyde 3-phosphate + NAD+ + Phosphate <-> 3-Phospho-D-glyceroyl phosphate + H+ + NADH in the cytosol. Glyceraldehyde-3-phosphate dehydrogenase (EC 1.2.1.12, 1.2.1.59), encoded by gapA [b1779].
- 3-Phospho-D-glycerate + ATP C10H12N5O13P3 <-> 3-Phospho-D-glyceroyl phosphate + ADP C10H12N5O10P2 in the cytosol. Phosphoglycerate kinase (EC 2.7.2.3), encoded by pgk [b2926].
- ATP C10H12N5O13P3 + D-Fructose 6-phosphate -> ADP C10H12N5O10P2 + D-Fructose 1,6-bisphosphate + H+ in the cytosol. Phosphofructokinase (EC 2.7.1.11), encoded by pfkB [b1723] or pfkA [b3916].
- D-Glycerate 2-phosphate <-> 3-Phospho-D-glycerate in the cytosol. Phosphoglycerate mutase (EC 5.4.2.1, 5.4.2.11, 5.4.2.12), encoded by gpmA [b0755] or gpmM [b3612] or ytjC [b4395].

Genes: eno, fsaA, fsaB, ydjI, fbaB, fbaA, malP, glgP, glgA, glgC, gapA, glk, aceE, aceF, lpd, pgi, pgk, gpmA, gpmM, ytjC, pfkB, pfkA, pykF, pykA, tpiA